Transport, Inner Membrane in Clostridium saccharogumia DSM 17460
Subsystem of EMBL GEMs Clostridium saccharogumia DSM 17460, a genome-scale metabolic model of Clostridium saccharogumia DSM 17460. It holds 37 reactions and 12 genes.
The model file names no subsystems; reactions are grouped by the subsystem or pathway that their identifiers have in BiGG, VMH, KEGG or MetaCyc, so a group may be only a fragment of its pathway.

- 1,2-Diacyl-sn-glycerol (dihexadec-9-enoyl, n-C16:1) [periplasm] -> 1,2-Diacyl-sn-glycerol (dihexadec-9-enoyl, n-C16:1) [cytosol]. 1,2 diacylglycerol transport via flipping (periplasm to cytoplasm, n-C16:1), no gene assigned.
- 2-Acyl-sn-glycero-3-phosphoethanolamine (n-C12:0) [periplasm] -> 2-Acyl-sn-glycero-3-phosphoethanolamine (n-C12:0) [cytosol]. 2-Acyl-sn-glycero-3-phosphoethanolamine (n-C12:0) transporter via facilitated diffusion (periplasm), no gene assigned.
- 2-Acyl-sn-glycero-3-phosphoethanolamine (n-C14:0) [periplasm] -> 2-Acyl-sn-glycero-3-phosphoethanolamine (n-C14:0) [cytosol]. 2-Acyl-sn-glycero-3-phosphoethanolamine (n-C14:0) transporter via facilitated diffusion (periplasm), no gene assigned.
- 2-Acyl-sn-glycero-3-phosphoethanolamine (n-C14:1) [periplasm] -> 2-Acyl-sn-glycero-3-phosphoethanolamine (n-C14:1) [cytosol]. 2-Acyl-sn-glycero-3-phosphoethanolamine (n-C14:1) transporter via facilitated diffusion (periplasm), no gene assigned.
- 2-Acyl-sn-glycero-3-phosphoethanolamine (n-C16:0) [periplasm] -> 2-Acyl-sn-glycero-3-phosphoethanolamine (n-C16:0) [cytosol]. 2-Acyl-sn-glycero-3-phosphoethanolamine (n-C16:0) transporter via facilitated diffusion (periplasm), no gene assigned.
- 2-Acyl-sn-glycero-3-phosphoethanolamine (n-C18:0) [periplasm] -> 2-Acyl-sn-glycero-3-phosphoethanolamine (n-C18:0) [cytosol]. 2-Acyl-sn-glycero-3-phosphoethanolamine (n-C18:0) transporter via facilitated diffusion (periplasm), no gene assigned.
- 2-Acyl-sn-glycero-3-phosphoethanolamine (n-C18:1) [periplasm] -> 2-Acyl-sn-glycero-3-phosphoethanolamine (n-C18:1) [cytosol]. 2-Acyl-sn-glycero-3-phosphoethanolamine (n-C18:1) transporter via facilitated diffusion (periplasm), no gene assigned.
- 2-Acyl-sn-glycero-3-phosphoglycerol (n-C14:0) [periplasm] -> 2-Acyl-sn-glycero-3-phosphoglycerol (n-C14:0) [cytosol]. 2-Acyl-sn-glycero-3-phosphoglycerol (n-C14:0) transporter via facilitated diffusion (periplasm), no gene assigned.
- 2-Acyl-sn-glycero-3-phosphoglycerol (n-C16:1) [periplasm] -> 2-Acyl-sn-glycero-3-phosphoglycerol (n-C16:1) [cytosol]. 2-Acyl-sn-glycero-3-phosphoglycerol (n-C16:1) transporter via facilitated diffusion (periplasm), no gene assigned.
- H+ [periplasm] + 4-Hydroxyphenylacetate [periplasm] -> H+ [cytosol] + 4-Hydroxyphenylacetate [cytosol]. 4 hydroxyphenylacetate transport in via proton symport periplasm, encoded by WP_027088485.1.
- 5-Dehydro-D-gluconate [periplasm] + H+ [periplasm] <-> 5-Dehydro-D-gluconate [cytosol] + H+ [cytosol]. 5-Dehydro-D-gluconate transport via proton symport, reversible (periplasm), no gene assigned.
- L-Asparagine [periplasm] + H+ [periplasm] <-> L-Asparagine [cytosol] + H+ [cytosol]. L-asparagine reversible transport via proton symport (periplasm), no gene assigned.
- L-Aspartate [periplasm] + H+ [periplasm] -> L-Aspartate [cytosol] + H+ [cytosol]. L-aspartate transport in via proton symport (periplasm), encoded by WP_027089652.1.
- ATP [cytosol] + Enterochelin [cytosol] + H2O [cytosol] -> ADP [cytosol] + H+ [cytosol] + Phosphate [cytosol] + Enterochelin [periplasm]. Enterochelin transport2 via ABC system periplasm, encoded by WP_027089746.1.
- ATP [cytosol] + H2O [cytosol] + D-Galactose [periplasm] -> ADP [cytosol] + D-Galactose [cytosol] + H+ [cytosol] + Phosphate [cytosol]. D-galactose transport via ABC system (periplasm) (EC 3.6.3.17), encoded by WP_027089800.1 and WP_027089801.1 and WP_051592787.1.
- ATP [cytosol] + H2O [cytosol] + D-Glucose [periplasm] -> ADP [cytosol] + D-Glucose [cytosol] + H+ [cytosol] + Phosphate [cytosol]. D-glucose transport via ABC system (periplasm) (EC 3.6.3.17), encoded by WP_027089800.1 and WP_027089801.1 and WP_051592787.1.
- L-Glutamate [periplasm] + H+ [periplasm] <-> L-Glutamate [cytosol] + H+ [cytosol]. L-glutamate transport via proton symport, reversible (periplasm), encoded by WP_027089652.1.
- Glycerol [cytosol] <-> Glycerol [periplasm]. Glycerol transport via channel (periplasm), spontaneous (no gene).
- H2O [periplasm] <-> H2O [cytosol]. H2O transport via diffusion (periplasm), spontaneous (no gene).
- Phosphoenolpyruvate [cytosol] + 2(alpha-D-Mannosyl)-D-glycerate [periplasm] -> 2(alpha-D-Mannosyl-6-phosphate)-D-glycerate [cytosol] + Pyruvate [cytosol]. 2-O-alpha-mannosyl-D-glycerate transport via PEP:Pyr PTS (periplasm), no gene assigned.
- ATP [cytosol] + H2O [cytosol] + 1,2-dihexadec-9-enoyl-sn-glycerol 3-phosphate [cytosol] -> ADP [cytosol] + H+ [cytosol] + Phosphate [cytosol] + 1,2-dihexadec-9-enoyl-sn-glycerol 3-phosphate [periplasm]. Phosphatidate transport via ABC system (n-C16:1, periplasm), encoded by WP_027088932.1 or WP_027090537.1.
- ATP [cytosol] + H2O [cytosol] + Phosphatidylethanolamine (didodecanoyl, n-C12:0) [cytosol] -> ADP [cytosol] + H+ [cytosol] + Phosphate [cytosol] + Phosphatidylethanolamine (didodecanoyl, n-C12:0) [periplasm]. Phosphatidylethanolamine transport via ABC system (n-C12:0, periplasm), encoded by WP_027088932.1 or WP_027090537.1.
- ATP [cytosol] + H2O [cytosol] + Phosphatidylethanolamine (ditetradecanoyl, n-C14:0) [cytosol] -> ADP [cytosol] + H+ [cytosol] + Phosphate [cytosol] + Phosphatidylethanolamine (ditetradecanoyl, n-C14:0) [periplasm]. Phosphatidylethanolamine transport via ABC system (n-C14:0, periplasm), encoded by WP_027088932.1 or WP_027090537.1.
- ATP [cytosol] + H2O [cytosol] + Phosphatidylethanolamine (ditetradec-7-enoyl, n-C14:1) [cytosol] -> ADP [cytosol] + H+ [cytosol] + Phosphate [cytosol] + Phosphatidylethanolamine (ditetradec-7-enoyl, n-C14:1) [periplasm]. Phosphatidylethanolamine transport via ABC system (n-C14:1, periplasm), encoded by WP_027088932.1 or WP_027090537.1.
- ATP [cytosol] + H2O [cytosol] + Phosphatidylethanolamine (dihexadecanoyl, n-C16:0) [cytosol] -> ADP [cytosol] + H+ [cytosol] + Phosphate [cytosol] + Phosphatidylethanolamine (dihexadecanoyl, n-C16:0) [periplasm]. Phosphatidylethanolamine transport via ABC system (n-C16:0, periplasm), encoded by WP_027088932.1 or WP_027090537.1.
- ATP [cytosol] + H2O [cytosol] + Phosphatidylethanolamine (dioctadecanoyl, n-C18:0) [cytosol] -> ADP [cytosol] + H+ [cytosol] + Phosphate [cytosol] + Phosphatidylethanolamine (dioctadecanoyl, n-C18:0) [periplasm]. Phosphatidylethanolamine transport via ABC system (n-C18:0, periplasm), encoded by WP_027088932.1 or WP_027090537.1.
- ATP [cytosol] + H2O [cytosol] + Phosphatidylethanolamine (dioctadec-11-enoyl, n-C18:1) [cytosol] -> ADP [cytosol] + H+ [cytosol] + Phosphate [cytosol] + Phosphatidylethanolamine (dioctadec-11-enoyl, n-C18:1) [periplasm]. Phosphatidylethanolamine transport via ABC system (n-C18:1, periplasm), encoded by WP_027088932.1 or WP_027090537.1.
- ATP [cytosol] + H2O [cytosol] + Phosphatidylglycerol (dihexadec-9-enoyl, n-C16:1) [cytosol] -> ADP [cytosol] + H+ [cytosol] + Phosphate [cytosol] + Phosphatidylglycerol (dihexadec-9-enoyl, n-C16:1) [periplasm]. Phosphatidylglycerol transport via ABC system (n-C16:1, periplasm), encoded by WP_027088932.1 or WP_027090537.1.
- ATP [cytosol] + H2O [cytosol] + Phosphatidylglycerophosphate (ditetradecanoyl, n-C14:0) [cytosol] -> ADP [cytosol] + H+ [cytosol] + Phosphate [cytosol] + Phosphatidylglycerophosphate (ditetradecanoyl, n-C14:0) [periplasm]. Phosphatidylglycerophosphate transport via ABC system (n-C14:0, periplasm), encoded by WP_027088932.1 or WP_027090537.1.
- ATP [cytosol] + H2O [cytosol] + Salmochelin-S4 [cytosol] -> ADP [cytosol] + H+ [cytosol] + Phosphate [cytosol] + Salmochelin-S4 [periplasm]. Salmochelin S4 transport via ABC system periplasm, encoded by WP_027089746.1.
- H+ [periplasm] + Uracil [periplasm] -> H+ [cytosol] + Uracil [cytosol]. Uracil transport in via proton symport (periplasm), encoded by WP_027088922.1.
- H+ [periplasm] + Xanthine [periplasm] -> H+ [cytosol] + Xanthine [cytosol]. Xanthine transport in via proton symport (periplasm), encoded by WP_027088773.1.
- Xanthine [periplasm] <-> Xanthine [cytosol]. Xanthine reversible transport (periplasm), no gene assigned.
- ATP [cytosol] + H2O [cytosol] + D Arabinose [periplasm] -> ADP [cytosol] + H+ [cytosol] + Phosphate [cytosol] + D Arabinose [cytosol]. D-arabinose transport via ABC system (periplasm), no gene assigned.
- H+ [periplasm] + D Arabinose [cytosol] -> H+ [cytosol] + D Arabinose [periplasm]. D-arabinose transport via proton antiport (periplasm), encoded by WP_027090015.1.
- H+ [periplasm] + Melibiose [periplasm] -> H+ [cytosol] + Melibiose [cytosol]. Melibiose transport in via symport (periplasm), encoded by WP_084300718.1.
- Melibiose [cytosol] + H+ [periplasm] -> H+ [cytosol] + Melibiose [periplasm]. Melibiose transport in via antiport (periplasm), no gene assigned.